Fluorobenzoate degradation in an organism or community that the file does not name
Subsystem of mbry_add_from_modelseed.xml_model (xinlia/BuildGEM), a genome-scale metabolic model of an organism or community that the file does not name. It holds 3 reactions.
The model file names no subsystems; reactions are grouped by the subsystem or pathway that their identifiers have in BiGG, VMH, KEGG or MetaCyc, so a group may be only a fragment of its pathway.

reaction | equation | compartment | EC | gene rule | PMID
4-fluoromuconolactone lactonohydrolase | 4-Fluoromuconolactone + H2O → F- + 2 H+ + Maleylacetate | cytosol | 3.1.1.45 | - | -
5-fluoromuconolactone lactonohydrolase | 5-Fluoromuconolactone + H2O → 2 H+ + F- + Maleylacetate | cytosol | 3.1.1.45 | - | -
ATP:N-acetyl-D-glucosamine 1-phosphotransferase | ATP + N-Acetyl-D-glucosamine → ADP + H+ + N-Acetyl-D-glucosamine1-phosphate | cytosol | 2.7.1.162 | - | -